One carbon pool by folate in an organism or community that the file does not name
Subsystem of allOutput (diCenzo-GC/S_meliloti_pSymA_swapping), a genome-scale metabolic model of an organism or community that the file does not name. It holds 9 reactions and 13 genes.
The model file names no subsystems; reactions are grouped by the subsystem or pathway that their identifiers have in BiGG, VMH, KEGG or MetaCyc, so a group may be only a fragment of its pathway.

1. 5-methyltetrahydrofolate:NADP+ oxidoreductase (rxn00910_c0), EC 1.5.1.20
   NADP + 5-Methyltetrahydrofolate <=> NADPH + 5-10-Methylenetetrahydrofolate + H+  (cytosol)
   Genes: (smc01843 or smc04340) or ((smc01843 or smc04340))

2. 5,10-methylenetetrahydrofolate:NADP+ oxidoreductase (rxn00907_c0), EC 1.5.1.5
   NADP + 5-10-Methylenetetrahydrofolate <=> NADPH + 5-10-Methenyltetrahydrofolate  (cytosol)
   Genes: ((smc03059 or smc02604) and (smc03059 or smc02604)) or (((smc03059 or smc02604) and (smc03059 or smc02604)))

3. 5,10-Methenyltetrahydrofolate 5-hydrolase(decyclizing) (rxn01211_c0), EC 3.5.4.9
   H2O + 5-10-Methenyltetrahydrofolate <=> H+ + 10-Formyltetrahydrofolate  (cytosol)
   Genes: (((smc03059 or smc02604) and (smc03059 or smc02604)) or smc02728) or ((((smc03059 or smc02604) and (smc03059 or smc02604)) or smc02728))

4. Formate:tetrahydrofolate ligase (ADP-forming) (rxn00690_c0), EC 6.3.4.3
   Tetrahydrofolate + ATP + Formate <=> Phosphate + ADP + 10-Formyltetrahydrofolate  (cytosol)
   Genes: smc02728 or (smc02728)

5. L-Methionyl-tRNA formyltransferase (rxn06538), EC 2.1.2.9
   10-Formyltetrahydrofolate + L-Methionyl-tRNA => Tetrahydrofolate + N-Formylmethionyl-tRNA  (cytosol)
   Genes: smc01100 or smc01100

6. 5,6,7,8-Tetrahydrofolate:NADP+ oxidoreductase (rxn00686_c0), EC 1.5.1.3
   NADP + Tetrahydrofolate <=> NADPH + H+ + Dihydrofolate  (cytosol)
   Genes: ((Annotation_Ak83.CDS.8489 or smc04173 or smc01442 or smc02439) or smc00603) or (((smc04173 or smc01442 or smc02439) or smc00603))

7. Dihydrofolate:NADP+ oxidoreductase (rxn01602_c0), EC 1.5.1.3
   NADP + Dihydrofolate <=> NADPH + Folate + H+  (cytosol)
   Genes: ((Annotation_Ak83.CDS.8489 or smc04173 or smc01442 or smc02439) or smc00603) or (((smc04173 or smc01442 or smc02439) or smc00603))

8. 5-methyltetrahydrofolate:NAD+ oxidoreductase (rxn04954_c0), EC 1.5.1.20
   NAD + 5-Methyltetrahydrofolate <=> NADH + 5-10-Methylenetetrahydrofolate + H+  (cytosol)
   Genes: (smc01843 or smc04340) or ((smc01843 or smc04340))

9. 5-Formyltetrahydrofolate cyclo-ligase (ADP-forming) (rxn01653_c0), EC 6.3.3.2
   ATP + 5-Formyltetrahydrofolate => Phosphate + ADP + 5-10-Methenyltetrahydrofolate  (cytosol)
   Genes: (smc03974 or smc02594) or ((smc03974 or smc02594))